One subsystem of A. oryzae genome-scale model (opencobra/cobratoolbox), a genome-scale metabolic model of an organism or community that the file does not name: 4 reactions and 4 genes.

1. Galactose 1-dehydrogenase, EC 1.1.1.48
   D-galactose_C6H12O6 + NAD(+)_C21H27N7O14P2 → D-galactono-1,4-lactone_C6H10O6 + NADH_C21H29N7O14P2  (cytosol)
   Genes: AO090102000225

2. Galactose 1-dehydrogenase, EC 1.1.1.48
   D-galactose_C6H12O6 + NAD(+)_C21H27N7O14P2 → D-galactono-1,4-lactone_C6H10O6 + NADH_C21H29N7O14P2  (cytosol)
   Genes: AO090020000363

3. Galatonate dehydratase, EC 4.2.1.6
   D-galactonate_C6H12O7 ⇌ 2-dehydro-3-deoxy-D-galactonate_C6H10O6 + H2O_H2O  (cytosol)
   Genes: AO090003000276

4. Galatonate dehydratase, EC 4.2.1.6
   D-galactonate_C6H12O7 ⇌ 2-dehydro-3-deoxy-D-galactonate_C6H10O6 + H2O_H2O  (cytosol)
   Genes: AO090001000258

Genes: AO090102000225, AO090020000363, AO090003000276, AO090001000258

Subsystem: Galactonic acid/Galactonate metabolism